AGORA2 Enterococcus faecium 9930238 2, a genome-scale metabolic model of Enterococcus faecium 9930238 2: subsystems with one or two reactions

Benzoate degradation
1. 4-oxalocrotonate tautomerase (2HMCOXT), EC 5.3.2.6
   2-Hydroxymuconate ⇌ 4-Oxalocrotonate  (cytosol)
   Genes: SGY_RS15345
2. 4-carboxymuconolactone decarboxylase (CMLDC), EC 4.1.1.44
   2-Carboxy-2,5-dihydro-5-oxofuran-2-acetate + proton → 5-Oxo-4,5-dihydrofuran-2-acetate + Carbon dioxide  (cytosol)
   Genes: SGY_RS10040

Butanoate metabolism
1. acetolactate decarboxylase (ACLDC), EC 4.1.1.5
   (S)-2-Acetolactate + proton → (R)-Acetoin + Carbon dioxide  (cytosol)
   Genes: SGY_RS09895
2. acetoin dehydrogenase complex (ACTNDH), EC 2.3.1.190
   (R)-Acetoin + Coenzyme A + Nicotinamide adenine dinucleotide ⇌ Acetaldehyde + Acetyl-CoA + proton + Nicotinamide adenine dinucleotide - reduced  (cytosol)

Fatty acid oxidation
1. Acetyl Coenzyme A Acp Transacylase (ACOATA), EC 2.3.1.38
   acyl carrier protein + Acetyl-CoA ⇌ Acetyl-ACP + Coenzyme A  (cytosol)
   Genes: SGY_RS15235 and SGY_RS15255
2. Malonyl Coenzyme A-Acp Transacylase (MCOATA), EC 2.3.1.85
   acyl carrier protein + Malonyl-CoA ⇌ Coenzyme A + Malonyl-[acyl-carrier protein]  (cytosol)
   Genes: SGY_RS15245

Phosphonate and phosphinate metabolism
1. 2 aminoethylphosphonate pyruvate transaminase (AEPPT), EC 2.6.1.37
   (2-Aminoethyl)phosphonate + Pyruvate → L-alanine + Phosphonoacetaldehyde  (cytosol)
   Genes: SGY_RS10215

Biotin metabolism
1. biotin-carboxyl-carrier-protein:carbon-dioxide ligase (ADP-forming) (BTNCLi)
   Holocarboxylase (biotin covalent bound to Lys residue of apoC) + ATP + Bicarbonate → ADP + Carboxybiotin-carboxyl-carrier protein + proton + hydrogenphosphate  (cytosol)
   Genes: SGY_RS15260 and SGY_RS15270 and unknown gene and SGY_RS05065

Heme synthesis
1. Coproporphyrinogen Oxidase (O2 Required) (CPPPGO), EC 1.3.3.3
   Coproporphyrinogen III + 2 proton + O2 → 2 Carbon dioxide + 2 Water + Protoporphyrinogen IX  (cytosol)
   Genes: SGY_RS10390

Nucleotide sugar metabolism
1. Glucose-1-Phosphate Thymidylyltransferase (G1PTT), EC 2.7.7.24
   dTTP + D-Glucose 1-phosphate + proton → dTDP-glucose(2-) + Diphosphate  (cytosol)
   Genes: SGY_RS14950
2. DTDPglucose 4, 6-Dehydratase (TDPGDH), EC 4.2.1.46
   dTDP-glucose(2-) → dTDP-4-dehydro-6-deoxy-alpha-D-glucose(2-) + Water  (cytosol)
   Genes: SGY_RS15020 or SGY_RS14960

Urea cycle
1. L-Glutamate 5-Semialdehyde Dehydratase (Spontaneous) (G5SADs)
   L-Glutamate 5-semialdehyde → 1-Pyrroline-5-carboxylate + Water + proton  (cytosol)
2. ornithine carbamoyltransferase (OCBT), EC 2.1.3.3
   Carbamoyl phosphate + Ornithine ⇌ L-citrulline + proton + hydrogenphosphate  (cytosol)
   Genes: 1157440.3.1710_21.peg

Heparan sulfate degradation
1. B-galactosidase (Lactulose) (GALASE_LACTL)
   Water + Lactulose → D-Fructose + D-Galactose  (cytosol)
   Genes: 1157440.3.1806_13.peg or 1157440.3.1807_14.peg

tRNA Charging
1. Glutamyl-tRNA synthetase (GLUTRS), EC 6.1.1.17
   ATP + L-glutamate + tRNA (Glu) → AMP + L-Glutamyl-tRNA(Glu) + Diphosphate  (cytosol)
   Genes: SGY_RS05370

Miscellaneous
1. Carboxylic Acid Dissociation (H2CO3D), EC 4.2.1.1
   Carbon dioxide + Water ⇌ proton + Bicarbonate  (cytosol)

Selenoamino acid metabolism
1. Cystathionine Gamma-Lyase (HMR_7137), EC 4.4.1.1
   Water + selenomethionine ⇌ 2-Oxobutanoate + Methaneselenol + Ammonium  (cytosol)
   Genes: 1157440.3.1146.peg

Biosynthesis of siderophore group nonribosomal peptides
1. isochorismatase (ICHORT), EC 3.3.2.1
   Water + Isochorismate → 2,3-Dihydro-2,3-dihydroxybenzoate + Pyruvate  (cytosol)
   Genes: SGY_RS07715 or SGY_RS11105

Aminophosphonate metabolism
1. phosphonoacetaldehyde hydrolase (PACTH), EC 3.11.1.1
   Water + Phosphonoacetaldehyde → Acetaldehyde + hydrogenphosphate  (cytosol)
   Genes: SGY_RS10210

Oxidative phosphorylation
1. Inorganic Diphosphatase (PPA), EC 3.6.1.1
   Water + Diphosphate → proton + 2 hydrogenphosphate  (cytosol)
   Genes: SGY_RS12770

Lipoate metabolism
1. RE1944 (RE1944C), EC 2.3.1.65
   ATP + Lipoate ⇌ lipoyl-AMP(1-) + Diphosphate  (cytosol)
   Genes: SGY_RS14595

ROS detoxification
1. Superoxide Dismutase (SPODM), EC 1.15.1.1
   2 proton + 2 superoxide → Hydrogen peroxide + O2  (cytosol)
   Genes: SGY_RS15115
2. hydrogen peroxide reductase (thioredoxin) (THIORDXi), EC 1.11.1.7
   Hydrogen peroxide + Reduced thioredoxin → 2 Water + Oxidized thioredoxin  (cytosol)
   Genes: SGY_RS08705

Lipopolysaccharide biosynthesis
1. dTDP-4-dehydrorhamnose reductase, reversible (TDPDRRr), EC 1.1.1.133
   dTDP-4-dehydro-6-deoxy-L-mannose(2-) + proton + Nicotinamide adenine dinucleotide phosphate - reduced ⇌ dTDP-L-rhamnose + Nicotinamide adenine dinucleotide phosphate  (cytosol)
   Genes: SGY_RS14965

Others
1. Peptide-methionine thioredoxin-disulfide S-oxidoreductase (TRDOXOX)
   Water + Peptide-L-methionine + Oxidized thioredoxin ⇌ Peptide-L-methionine (R)-S-oxide + Reduced thioredoxin  (cytosol)
   Genes: SGY_RS03920

Sulfur metabolism
1. Thioredoxin reductase (EC 1.8.1.9) (TRDRr)
   proton + Nicotinamide adenine dinucleotide phosphate - reduced + Oxidized thioredoxin ⇌ Nicotinamide adenine dinucleotide phosphate + Reduced thioredoxin  (cytosol)
   Genes: SGY_RS07465 or SGY_RS09250

Glyoxylate and dicarboxylate metabolism
1. tartronate semialdehyde reductase irreversible (TRSAR)
   2-Hydroxy-3-oxopropanoate + proton + Nicotinamide adenine dinucleotide - reduced → D-glycerate + Nicotinamide adenine dinucleotide  (cytosol)
   Genes: SGY_RS15215
2. tartronate semialdehyde reductase, NADP (TRSARry), EC 1.1.1.60
   2-Hydroxy-3-oxopropanoate + proton + Nicotinamide adenine dinucleotide phosphate - reduced ⇌ D-glycerate + Nicotinamide adenine dinucleotide phosphate  (cytosol)
   Genes: SGY_RS15215

Unassigned
1. ATP:(R)-Glycerate 3-Phosphotransferase Ec:2.7.1.31 (r0339)
   ATP + D-glycerate → 3-Phospho-D-glycerate + ADP + proton  (cytosol)
   Genes: SGY_RS08295 or SGY_RS05140 or SGY_RS10750